Pathway: Degradation of aromatic compounds - Lottia gigantea (owl limpet)
KEGG pathway lgi01220
Organism: Lottia gigantea (owl limpet) (Eukaryotes > Animals > other Protostomes > Mollusks)
Derived from the reference map by orthology, which does not show that the pathway is active here.
Class: Pathway map

[Reactions]
* epsilon-Caprolactone => 6-Hydroxyhexanoic acid. epsilon-Caprolactone + H2O <=> 6-Hydroxyhexanoic acid (R03751, EC 3.1.1.17). Catalysed by gluconolactonase: LOTGIDRAFT_198219, LOTGIDRAFT_207903, LOTGIDRAFT_223508.
* 6-Hydroxyhexanoic acid => Adipate semialdehyde. 6-Hydroxyhexanoic acid + NADP+ <=> Adipate semialdehyde + NADPH + H+ (R05231, EC 1.1.1.2). Catalysed by alcohol dehydrogenase (NADP+): LOTGIDRAFT_113911.
* 1-Hydroxymethylnaphthalene => 1-Naphthaldehyde. 1-Hydroxymethylnaphthalene + NAD+ <=> 1-Naphthaldehyde + NADH + H+ (R06917, EC 1.1.1.1). Catalysed by S-(hydroxymethyl)glutathione dehydrogenase / alcohol dehydrogenase: LOTGIDRAFT_228995, LOTGIDRAFT_228996.
* (2-Naphthyl)methanol => 2-Naphthaldehyde. (2-Naphthyl)methanol + NAD+ <=> 2-Naphthaldehyde + NADH + H+ (R06927, EC 1.1.1.1). Catalysed by S-(hydroxymethyl)glutathione dehydrogenase / alcohol dehydrogenase: LOTGIDRAFT_228995, LOTGIDRAFT_228996.
